One subsystem of KBase model GCF_000599985.1, a genome-scale metabolic model of Gilliamella apicola: 8 reactions and 8 genes.
The model file names no subsystems; reactions are grouped by the subsystem or pathway that their identifiers have in BiGG, VMH, KEGG or MetaCyc, so a group may be only a fragment of its pathway.

1. (R)-Glycerate:NAD+ oxidoreductase, EC 1.1.1.60
   NAD + Glycerate ⇌ NADH + H+ + Tartronate semialdehyde  (cytosol)
   Genes: garR [GAPWK_RS02005]

2. (R)-Glycerate:NADP+ oxidoreductase, EC 1.1.1.60
   NADP + Glycerate ⇌ NADPH + H+ + Tartronate semialdehyde  (cytosol)
   Genes: garR [GAPWK_RS02005]

3. 4-hydroxy-2-oxoglutarate glyoxylate-lyase (pyruvate-forming), EC 4.1.3.16, 4.1.3.42
   4-Hydroxy-2-oxoglutarate ⇌ Pyruvate + Glyoxalate  (cytosol)
   Genes: GAPWK_RS10290

4. isocitrate glyoxylate-lyase (succinate-forming), EC 4.1.3.1
   Succinate + Glyoxalate → Isocitrate  (cytosol)

5. Formate:NAD+ oxidoreductase, EC 1.17.1.9, 1.2.1.2
   NAD + Formate → NADH + CO2  (cytosol)
   Genes: GAPWK_RS12670 or fdnG [GAPWK_RS12660] or fdxH [GAPWK_RS12665] or fdhD [GAPWK_RS04085]

6. 2-Phosphoglycolate phosphohydrolase, EC 3.1.3.18
   H2O + 2-Phosphoglycolate → Phosphate + Glycolate  (cytosol)
   Genes: GAPWK_RS10610

7. Glycolate:oxygen 2-oxidoreductase, EC 1.1.3.15
   O2 + Glycolate → H2O2 + Glyoxalate  (cytosol)
   Genes: GAPWK_RS08905

8. glycolaldehyde:NAD+ oxidoreductase, EC 1.2.1.21
   H2O + NAD + Glycolaldehyde → NADH + 2 H+ + Glycolate  (cytosol)

Subsystem: Glyoxylate and dicarboxylate metabolism